One subsystem of AGORA2 Escherichia coli NCCP15657, a genome-scale metabolic model of Escherichia coli NCCP15657, version 2.01: 6 reactions and 3 genes.

1. 7-alpha-hydroxysteroid dehydrogenase
   Cholate + NAD+ <=> 3alpha,12alpha-Dihydroxy-7-oxo-5beta-cholanate + H+ + NADH  (cytosol)

2. 7-alpha hydroxysteroid dehydrogenase, NAD+ dependent, cholate specific, periplasmatic
   Cholate [periplasm] + NAD+ [cytosol] <=> 3alpha,12alpha-Dihydroxy-7-oxo-5beta-cholanate [periplasm] + H+ [cytosol] + NADH [cytosol]

3. 7-alpha hydroxysteroid dehydrogenase, NAD+ dependent, chenodeoxycholate specific, periplasmatic
   chenodeoxycholate [periplasm] + NAD+ [cytosol] <=> 7-Dehydrochenodeoxycholate [periplasm] + H+ [cytosol] + NADH [cytosol]

4. Glycodeoxycholate hydrolysis by bile salt hydrolase (EC 3.5.1.24), periplasmatic
   Glycodeoxycholic Acid + H2O => deoxycholic acid + Glycine + H+  (periplasm)

5. rxn03289
   3alpha,7alpha,12alpha,24-Tetrahydroxy-5beta-cholestanoyl-CoA + NAD+ <=> 3alpha,7alpha,12alpha-trihydroxy-24-oxo-5beta-cholestan-26-oyl-CoA(4-) + H+ + NADH  (cytosol)
   Genes: WAK_RS0110700 or WAK_RS0100140 or WAK_RS0107985

6. Taurodeoxycholate hydrolysis by bile salt hydrolase (EC 3.5.1.24), periplasmatic
   H2O + Taurodeoxycholic acid => deoxycholic acid + Taurine  (periplasm)

Genes: WAK_RS0110700, WAK_RS0100140, WAK_RS0107985

Subsystem: Bile acid metabolism